One subsystem of AGORA2 Helicobacter pylori 2018, a genome-scale metabolic model of Helicobacter pylori 2018, version 2.01: 4 reactions and 3 genes.
Reactions are grouped by the subsystem they have in other AGORA2 strains.

1. Dimethylallyltranstransferase, EC 2.5.1.1
   Dimethylallyl diphosphate + Isopentenyl diphosphate => Geranyl diphosphate + Diphosphate  (cytoplasm)
   Genes: unknown genes and HP2018_RS04440 and unknown gene
   Rhea 22411; KEGG R01658; MetaNetX MNXR97512

2. Geranyltranstransferase, EC 2.5.1.10
   Geranyl diphosphate + Isopentenyl diphosphate => Farnesyl diphosphate + Diphosphate  (cytoplasm)
   Genes: unknown genes and HP2018_RS04440 and unknown gene) or HP2018_RS04440
   Rhea 19364; KEGG R02003; MetaNetX MNXR99634

3. Farnesyltranstransferase (Trans, Trans, Cis-Geranylgeranyl Diphosphate-Generating), EC 2.5.1.-
   Farnesyl diphosphate + Isopentenyl diphosphate => Diphosphate + trans,trans,cis-Geranylgeranyl diphosphate  (cytoplasm)
   Genes: HP2018_RS05820
   MetaNetX MNXR99666

4. Squalene epoxidase (nad[c])
   H+ + NADH + O2 + squalene => (S)-2,3-epoxysqualene + H2O + NAD+  (cytoplasm)
   Genes: WP_000494606.1
   MetaNetX MNXR4898

Genes: HP2018_RS04440, HP2018_RS05820, WP_000494606.1

Subsystem: Cholesterol metabolism